Rhodobacter sphaeroides ATCC 17029 (jmcamza/biotech-strains-gems): TCA cycle
Organism: Cereibacter sphaeroides ATCC 17029
3 reactions and 5 genes.
The model file names no subsystems; reactions are grouped by the subsystem or pathway that their identifiers have in BiGG, VMH, KEGG or MetaCyc, so a group may be only a fragment of its pathway.

- ATP + Bicarbonate + Pyruvate => ADP + H+ + Oxaloacetate + Phosphate in the cytosol. Pyruvate carboxylase (EC 6.4.1.1), encoded by WP_011840591.1.
- NAD+ + Dihydrolipoamide => H+ + NADH + Lipoamide in the cytosol. Pyruvate dehydrogenase (dihydrolipoamide dehydrogenase) reversible (EC 1.8.1.4), encoded by WP_011841131.1 or WP_011841792.1 or WP_011841842.1.
- 2-Oxoglutarate + H+ + Lipoamide <=> CO2 + S Succinyldihydrolipoamide in the cytosol. Oxoglutarate dehydrogenase (lipoamide) (EC 1.2.4.2), encoded by WP_011338631.1.